nucleoside and nucleotide degradation (archaea) in an organism or community that the file does not name
Subsystem of output_orthofinder_from_CFT073 (PaulineGHG/aucomana), a genome-scale metabolic model of an organism or community that the file does not name. It holds 4 reactions and 3 genes.

reaction | equation | compartment | EC | gene rule | PMID
ADENPHOSPHOR-RXN: Purine nucleoside phosphorylase | adenosine + phosphate <=> adenine + α-D-ribose-1-phosphate | cytosol | - | LF82_0467 | -
RXN0-5199: Purine nucleoside phosphorylase | guanosine + phosphate <=> guanine + α-D-ribose-1-phosphate | cytosol | - | LF82_0467 | -
URPHOS-RXN: Uridine phosphorylase | phosphate + uridine <=> α-D-ribose-1-phosphate + uracil | cytosol | - | LF82_2357 | -
CYTIKIN-RXN: Uridine kinase | cytidine + ATP => CMP + ADP + H+ | cytosol | - | LF82_2356 | -